One subsystem of AGORA2 Bacteroidetes oral taxon 274 str F0058, a genome-scale metabolic model of Bacteroidetes oral taxon 274 str F0058, version 2.01: 12 reactions and 15 genes.

1. Carbamoyl-Phosphate Synthase (Glutamine-Hydrolysing), EC 6.3.5.5
   2 ATP + L-glutamine + H2O + Bicarbonate -> 2 ADP + Carbamoyl phosphate + L-glutamate + 2 H+ + phosphate  (cytosol)
   Genes: HMPREF0156_RS08225 and HMPREF0156_RS07095

2. aspartate carbamoyltransferase, EC 2.1.3.2
   L-aspartate + Carbamoyl phosphate -> N-Carbamoyl-L-aspartate + H+ + phosphate  (cytosol)
   Genes: HMPREF0156_RS05405

3. Dihydroorotase, EC 3.5.2.3
   (S)-dihydroorotate + H2O <-> N-Carbamoyl-L-aspartate + H+  (cytosol)
   Genes: HMPREF0156_RS03280

4. CTP Synthase (Glutamine), EC 6.3.4.2
   ATP + L-glutamine + H2O + UTP -> ADP + CTP + L-glutamate + 2 H+ + phosphate  (cytosol)
   Genes: HMPREF0156_RS05310

5. dihydoorotic acid dehydrogenase (quinone8), EC 1.3.5.2
   (S)-dihydroorotate + Ubiquinone-8 -> Orotate + Ubiquinol-8  (cytosol)
   Genes: (HMPREF0156_RS02330 or HMPREF0156_RS02805) and HMPREF0156_RS02325

6. Orotidine-5-phosphate pyrophosphate phosphoribosyltransferase, EC 2.4.2.10
   Orotate + 5-Phospho-alpha-D-ribose 1-diphosphate -> Orotidine 5-phosphate + Diphosphate  (cytosol)
   Genes: HMPREF0156_RS05400

7. Orotidine-5-Phosphate Decarboxylase, EC 4.1.1.23
   H+ + Orotidine 5-phosphate -> CO2 + UMP  (cytosol)
   Genes: HMPREF0156_RS04370

8. dihydroorotic acid (menaquinone-8), EC 1.3.5.2
   (S)-dihydroorotate + Menaquinone 8 -> Menaquinol 8 + Orotate  (cytosol)
   Genes: (HMPREF0156_RS02330 or HMPREF0156_RS02805) and HMPREF0156_RS02325

9. Uridine Kinase (ATP:Uridine), EC 2.7.1.213, 2.7.1.48
   ATP + Uridine -> ADP + H+ + UMP  (cytosol)
   Genes: HMPREF0156_RS08790

10. uridine kinase (GTP:Uridine), EC 2.7.1.48
   GTP + Uridine -> GDP + H+ + UMP  (cytosol)
   Genes: HMPREF0156_RS08790

11. uridine kinase (ITP:Uridine), EC 2.7.1.48
   ITP(3-) + Uridine -> H+ + IDP(3-) + UMP  (cytosol)
   Genes: HMPREF0156_RS08790

12. yUMP synthetase, EC 4.2.1.70
   alpha-D-Ribose 5-phosphate + uracil <-> H2O + Pseudouridine 5-phosphate  (cytosol)
   Genes: (HMPREF0156_RS08285 and HMPREF0156_RS07070) or unknown genes and HMPREF0156_RS00515 and HMPREF0156_RS07945)

Subsystem: Pyrimidine synthesis